HISTIDINE METABOLISM in an organism or community that the file does not name
Subsystem of reduced_model_WT_P2_Bio141_with_exchange_reactions (LewisLabUCSD/iCHO3K), a genome-scale metabolic model of an organism or community that the file does not name. It holds 7 reactions and 18 genes.

- 3 h2o + 4-imidazolone-5-propanoate <=> proton + ammonium + 4-oxoglutaramate + formate in the cytosol. non-enzymatic, no gene assigned.
- proton + l-histidine => co2 + histamine extracellular in the cytosol. histidine decarboxylase (EC 4.1.1.22, 4.1.1.28), encoded by Ddc or Hdc.
- s-adenosyl-l-methionine + histamine extracellular => proton + s-adenosyl-l-homocysteine + n-methylhistamine in the cytosol. S-Adenosyl-L-methionine:histamine N-tele-methyltransferase (EC 2.1.1.8), encoded by LOC100759779 or LOC100761300.
- h2o + o2 + n-methylhistamine => ammonium + hydrogen peroxide + 3-methylimidazole acetaldehyde in the cytosol. N-Methylhistamine:oxygen oxidoreductase (deaminating), encoded by LOC100771382 or Aoc3 or Aoc2 or LOC100763954.
- h2o + nicotinamide adenine dinucleotide + 3-methylimidazole acetaldehyde => 2 proton + nicotinamide adenine dinucleotide - reduced + 3-methylimidazoleacetic acid in the cytosol. 3-Methylimidazole acetaldehyde:NAD+ oxidoreductase, encoded by LOC100757371 or LOC100755596 or Maob or LOC100756470 or Aldh1a3 or Aldh3b2.
- h2o + 4-imidazolone-5-propanoate => proton + n-formimidoyl-l-glutamate in the cytosol. imidazolonepropionase (EC 3.5.2, 3.5.2.7), encoded by Amdhd1.
- proton [cytosol] + h2o [endoplasmic reticulum] + n-formimidoyl-l-glutamate [cytosol] <=> l-glutamate(1-) [cytosol] + formamide [cytosol]. GAUGE-R02285, encoded by Gldc and (Gcsh or LOC100756550).

Genes: Gldc, Gcsh, LOC100756550, Ddc, Hdc, Amdhd1, LOC100757371, LOC100755596, Maob, LOC100756470, Aldh1a3, Aldh3b2, LOC100771382, Aoc3, Aoc2, LOC100763954, LOC100759779, LOC100761300